Glycerolipid metabolism in Bacillus clausii KSM K16
Subsystem of EMBL GEMs Bacillus clausii KSM K16, a genome-scale metabolic model of Bacillus clausii KSM K16. It holds 3 reactions and 6 genes.
The model file names no subsystems; reactions are grouped by the subsystem or pathway that their identifiers have in BiGG, VMH, KEGG or MetaCyc, so a group may be only a fragment of its pathway.

1. Alcohol dehydrogenase  glycerol  NADP, EC 1.1.1.72
   D-Glyceraldehyde + H+ + NADPH -> Glycerol + NADP+  (cytosol)
   Genes: WP_011246511.1 or WP_011247449.1

2. Dihydroxyacetone kinase, EC 2.7.1.29
   ATP + Dihydroxyacetone -> ADP + Dihydroxyacetone phosphate + H+  (cytosol)
   Genes: WP_011245807.1 or WP_050748951.1

3. D-Glyceraldehyde dehydrogenase, EC 1.2.1.3
   D-Glyceraldehyde + H2O + NAD+ -> (R)-Glycerate + 2 H+ + NADH  (cytosol)
   Genes: WP_011244911.1 or WP_011246661.1

Genes: WP_011246511.1, WP_011247449.1, WP_011245807.1, WP_050748951.1, WP_011244911.1, WP_011246661.1